blankName (saracardoso/Metabolic_Models): Transport reactions (part 12 of 20)
Organism: Homo sapiens
4034 reactions and 586 genes.

reaction | equation | compartment | EC | gene rule | PMID
MAR09759 | 9-eicosenoic acid [lysosome] → 9-eicosenoic acid [cytosol] | several | - | - | - Closed in the default model.
MAR09760 | 9-heptadecylenic acid [lysosome] → 9-heptadecylenic acid [cytosol] | several | - | - | - Closed in the default model.
MAR09761 | adrenic acid [lysosome] → adrenic acid [cytosol] | several | - | - | - Closed in the default model.
MAR09762 | arachidonate [lysosome] → arachidonate [cytosol] | several | - | - | - Closed in the default model.
MAR09763 | behenic acid [lysosome] → behenic acid [cytosol] | several | - | - | - Closed in the default model.
MAR09764 | cerotic acid [lysosome] → cerotic acid [cytosol] | several | - | - | - Closed in the default model.
MAR09765 | cis-cetoleic acid [lysosome] → cis-cetoleic acid [cytosol] | several | - | - | - Closed in the default model.
MAR09766 | cis-erucic acid [lysosome] → cis-erucic acid [cytosol] | several | - | - | - Closed in the default model.
MAR09767 | cis-gondoic acid [lysosome] → cis-gondoic acid [cytosol] | several | - | - | - Closed in the default model.
MAR09768 | cis-vaccenic acid [lysosome] → cis-vaccenic acid [cytosol] | several | - | - | - Closed in the default model.
MAR09769 | DHA [lysosome] → DHA [cytosol] | several | - | - | - Closed in the default model.
MAR09770 | dihomo-gamma-linolenate [lysosome] → dihomo-gamma-linolenate [cytosol] | several | - | - | - Closed in the default model.
MAR09771 | DPA [lysosome] → DPA [cytosol] | several | - | - | - Closed in the default model.
MAR09772 | eicosanoate [lysosome] → eicosanoate [cytosol] | several | - | - | - Closed in the default model.
MAR09773 | elaidate [lysosome] → elaidate [cytosol] | several | - | - | - Closed in the default model.
MAR09774 | EPA [lysosome] → EPA [cytosol] | several | - | - | - Closed in the default model.
MAR09775 | gamma-linolenate [lysosome] → gamma-linolenate [cytosol] | several | - | - | - Closed in the default model.
MAR09776 | henicosanoic acid [lysosome] → henicosanoic acid [cytosol] | several | - | - | - Closed in the default model.
MAR09777 | lauric acid [lysosome] → lauric acid [cytosol] | several | - | - | - Closed in the default model.
MAR09778 | lignocerate [lysosome] → lignocerate [cytosol] | several | - | - | - Closed in the default model.
MAR09779 | linoleate [lysosome] → linoleate [cytosol] | several | - | - | - Closed in the default model.
MAR09780 | linolenate [lysosome] → linolenate [cytosol] | several | - | - | - Closed in the default model.
MAR09781 | margaric acid [lysosome] → margaric acid [cytosol] | several | - | - | - Closed in the default model.
MAR09782 | mead acid [lysosome] → mead acid [cytosol] | several | - | - | - Closed in the default model.
MAR09783 | myristic acid [lysosome] → myristic acid [cytosol] | several | - | - | - Closed in the default model.
MAR09784 | nervonic acid [lysosome] → nervonic acid [cytosol] | several | - | - | - Closed in the default model.
MAR00339 | ATP [cytosol] + H2O [cytosol] + nervonic acid [cytosol] → ADP [cytosol] + H+ [cytosol] + nervonic acid [extracellular] + Pi [cytosol] | several | - | ABCA1 | -
MAR00336 | nervonic acid [extracellular] → nervonic acid [cytosol] | several | - | SLC27A6 or FABP3 or SLC27A1 or CD36 or SLC27A3 or FABP2 or FABP1 or FABP7 or FABP5 or SLC27A4 or FABP6 or FABP4 or FABP12 or FABP9 | -
MAR08947 | Na+ [extracellular] + nervonic acid [extracellular] → Na+ [cytosol] + nervonic acid [cytosol] | several | 6.2.1.- | SLC27A6 or SLC27A1 or SLC27A3 or SLC27A4 | - Closed in the default model.
Transport of 15-Tetracosenoate, Diffusion | ATP [cytosol] + H2O [cytosol] + nervonic acid [extracellular] → ADP [cytosol] + H+ [cytosol] + nervonic acid [cytosol] + Pi [cytosol] | several | - | SLC27A5 or SLC27A6 or SLC27A1 or SLC27A2 or SLC27A3 or SLC27A4 | 16868315, 17901542, 16357361, 17495600 Closed in the default model.
MAR09785 | nonadecylic acid [lysosome] → nonadecylic acid [cytosol] | several | - | - | - Closed in the default model.
MAR00281 | ATP [cytosol] + H2O [cytosol] + nonadecylic acid [cytosol] → ADP [cytosol] + H+ [cytosol] + nonadecylic acid [extracellular] + Pi [cytosol] | several | - | ABCA1 | -
MAR00278 | nonadecylic acid [extracellular] → nonadecylic acid [cytosol] | several | - | SLC27A6 or FABP3 or SLC27A1 or CD36 or SLC27A3 or FABP2 or FABP1 or FABP7 or FABP5 or SLC27A4 or FABP6 or FABP4 or FABP12 or FABP9 | -
MAR09786 | oleate [lysosome] → oleate [cytosol] | several | - | - | - Closed in the default model.
MAR00265 | ATP [cytosol] + H2O [cytosol] + oleate [cytosol] → ADP [cytosol] + H+ [cytosol] + oleate [extracellular] + Pi [cytosol] | several | - | ABCA1 | 16858612
MAR00262 | oleate [extracellular] → oleate [cytosol] | several | - | SLC27A6 or FABP3 or SLC27A1 or CD36 or SLC27A3 or FABP2 or FABP1 or FABP7 or FABP5 or SLC27A4 or FABP6 or FABP4 or FABP12 or FABP9 | 12883891, 12856180, 11023036, 1554704, 18021224, 4553030, 793184, 8725559, 8781017, 12739169
MAR08940 | Na+ [extracellular] + oleate [extracellular] → Na+ [cytosol] + oleate [cytosol] | several | 6.2.1.- | SLC27A6 or SLC27A1 or SLC27A3 or SLC27A4 | - Closed in the default model.
Uptake of Octadecenoate | ATP [cytosol] + CoA [cytosol] + oleate [extracellular] → AMP [cytosol] + oleoyl-CoA [cytosol] + PPi [cytosol] | several | - | SLC27A4 | 10518211, 20086080, 12856180, 26635907
Fatty Acid Intracellular Transport | oleoyl-CoA [cytosol] ⇌ oleoyl-CoA [peroxisome] | several | - | - | -
Postulated Transport Reaction | oleoyl-CoA [cytosol] → oleoyl-CoA [mitochondria] | several | 2.3.1.86 | - | - Closed in the default model.
MAR09787 | omega-3-arachidonic acid [lysosome] → omega-3-arachidonic acid [cytosol] | several | - | - | - Closed in the default model.
MAR00359 | ATP [cytosol] + H2O [cytosol] + omega-3-arachidonic acid [cytosol] → ADP [cytosol] + H+ [cytosol] + omega-3-arachidonic acid [extracellular] + Pi [cytosol] | several | - | ABCA1 | -
MAR00356 | omega-3-arachidonic acid [extracellular] → omega-3-arachidonic acid [cytosol] | several | - | SLC27A6 or FABP3 or SLC27A1 or CD36 or SLC27A3 or FABP2 or FABP1 or FABP7 or FABP5 or SLC27A4 or FABP6 or FABP4 or FABP12 or FABP9 | -
MAR09788 | palmitate [lysosome] → palmitate [cytosol] | several | - | - | - Closed in the default model.
MAR09789 | palmitolate [lysosome] → palmitolate [cytosol] | several | - | - | - Closed in the default model.
MAR09790 | pentadecylic acid [lysosome] → pentadecylic acid [cytosol] | several | - | - | - Closed in the default model.
MAR00215 | ATP [cytosol] + H2O [cytosol] + pentadecylic acid [cytosol] → ADP [cytosol] + H+ [cytosol] + pentadecylic acid [extracellular] + Pi [cytosol] | several | - | ABCA1 | -
MAR00212 | pentadecylic acid [extracellular] → pentadecylic acid [cytosol] | several | - | SLC27A6 or FABP3 or SLC27A1 or CD36 or SLC27A3 or FABP2 or FABP1 or FABP7 or FABP5 or SLC27A4 or FABP6 or FABP4 or FABP12 or FABP9 | -
MAR09791 | physeteric acid [lysosome] → physeteric acid [cytosol] | several | - | - | - Closed in the default model.
MAR00211 | ATP [cytosol] + H2O [cytosol] + physeteric acid [cytosol] → ADP [cytosol] + H+ [cytosol] + physeteric acid [extracellular] + Pi [cytosol] | several | - | ABCA1 | -
MAR00208 | physeteric acid [extracellular] → physeteric acid [cytosol] | several | - | SLC27A6 or FABP3 or SLC27A1 or CD36 or SLC27A3 or FABP2 or FABP1 or FABP7 or FABP5 or SLC27A4 or FABP6 or FABP4 or FABP12 or FABP9 | -
MAR09792 | stearate [lysosome] → stearate [cytosol] | several | - | - | - Closed in the default model.
MAR00253 | ATP [cytosol] + H2O [cytosol] + stearate [cytosol] → ADP [cytosol] + H+ [cytosol] + Pi [cytosol] + stearate [extracellular] | several | - | ABCA1 | 16858612
MAR00248 | stearate [extracellular] → stearate [cytosol] | several | - | SLC27A6 or FABP3 or SLC27A1 or CD36 or SLC27A3 or FABP2 or FABP1 or FABP7 or FABP5 or SLC27A4 or FABP6 or FABP4 or FABP12 or FABP9 | 12883891, 12856180, 11023036, 1554704, 18021224, 4553030, 793184, 8725559, 8781017, 12739169 Closed in the default model.
MAR08941 | Na+ [extracellular] + stearate [extracellular] → Na+ [cytosol] + stearate [cytosol] | several | 6.2.1.- | SLC27A6 or SLC27A1 or SLC27A3 or SLC27A4 | - Closed in the default model.
Uptake of Octadecanoate (N-C18:0) | ATP [cytosol] + CoA [cytosol] + stearate [extracellular] → AMP [cytosol] + PPi [cytosol] + stearoyl-CoA [cytosol] | several | - | - | 10518211, 20086080, 12856180, 26635907 Closed in the default model.
Fatty Acid Intracellular Transport | stearoyl-CoA [cytosol] ⇌ stearoyl-CoA [peroxisome] | several | 2.4.99.7 | - | -
Transport of Stearoyl Coenzyme A from Cytosol to Peroxisomes | ATP [cytosol] + H2O [cytosol] + stearoyl-CoA [cytosol] → ADP [cytosol] + H+ [cytosol] + Pi [cytosol] + stearoyl-CoA [peroxisome] | several | - | ABCD1 | -
MAR09793 | stearidonic acid [lysosome] → stearidonic acid [cytosol] | several | - | SLC27A5 | - Closed in the default model.
MAR00355 | ATP [cytosol] + H2O [cytosol] + stearidonic acid [cytosol] → ADP [cytosol] + H+ [cytosol] + Pi [cytosol] + stearidonic acid [extracellular] | several | - | ABCA1 | -
MAR00352 | stearidonic acid [extracellular] → stearidonic acid [cytosol] | several | - | SLC27A6 or FABP3 or SLC27A1 or CD36 or SLC27A3 or FABP2 or FABP1 or FABP7 or FABP5 or SLC27A4 or FABP6 or FABP4 or FABP12 or FABP9 | -
MAR09794 | tricosanoic acid [lysosome] → tricosanoic acid [cytosol] | several | - | - | - Closed in the default model.
MAR00329 | ATP [cytosol] + H2O [cytosol] + tricosanoic acid [cytosol] → ADP [cytosol] + H+ [cytosol] + Pi [cytosol] + tricosanoic acid [extracellular] | several | - | ABCA1 | -
MAR00326 | tricosanoic acid [extracellular] → tricosanoic acid [cytosol] | several | - | SLC27A6 or FABP3 or SLC27A1 or CD36 or SLC27A3 or FABP2 or FABP1 or FABP7 or FABP5 or SLC27A4 or FABP6 or FABP4 or FABP12 or FABP9 | -
MAR09795 | tridecylic acid [lysosome] → tridecylic acid [cytosol] | several | - | - | - Closed in the default model.
MAR00194 | ATP [cytosol] + H2O [cytosol] + tridecylic acid [cytosol] → ADP [cytosol] + H+ [cytosol] + Pi [cytosol] + tridecylic acid [extracellular] | several | - | ABCA1 | -
MAR00191 | tridecylic acid [extracellular] → tridecylic acid [cytosol] | several | - | SLC27A6 or FABP3 or SLC27A1 or CD36 or SLC27A3 or FABP2 or FABP1 or FABP7 or FABP5 or SLC27A4 or FABP6 or FABP4 or FABP12 or FABP9 | -
MAR09796 | ximenic acid [lysosome] → ximenic acid [cytosol] | several | - | - | - Closed in the default model.
MAR00347 | ATP [cytosol] + H2O [cytosol] + ximenic acid [cytosol] → ADP [cytosol] + H+ [cytosol] + Pi [cytosol] + ximenic acid [extracellular] | several | - | ABCA1 | -
MAR00344 | ximenic acid [extracellular] → ximenic acid [cytosol] | several | - | SLC27A6 or FABP3 or SLC27A1 or CD36 or SLC27A3 or FABP2 or FABP1 or FABP7 or FABP5 or SLC27A4 or FABP6 or FABP4 or FABP12 or FABP9 | -
MAR00731 | ceramide pool [cytosol] → ceramide pool [Golgi apparatus] | several | - | CERT1 | -
MAR00732 | CoA [cytosol] ⇌ CoA [Golgi apparatus] | several | - | - | -
MAR00918 | UDP-galactose [cytosol] + UMP [Golgi apparatus] ⇌ UDP-galactose [Golgi apparatus] + UMP [cytosol] | several | - | SLC35A3 or SLC35D2 or SLC35B4 or SLC35D2-HSD17B3 | -
MAR07715 | UMP [cytosol] → UMP [lysosome] | several | - | - | - Closed in the default model.
MAR07204 | UDP-glucuronate [cytosol] + UMP [Golgi apparatus] ⇌ UDP-glucuronate [Golgi apparatus] + UMP [cytosol] | several | - | - | -
MAR07433 | UDP-N-acetyl-D-galactosamine [cytosol] + UMP [Golgi apparatus] ⇌ UDP-N-acetyl-D-galactosamine [Golgi apparatus] + UMP [cytosol] | several | - | SLC35A2 | -
MAR07434 | UDP-N-acetylglucosamine [cytosol] + UMP [Golgi apparatus] ⇌ UDP-N-acetylglucosamine [Golgi apparatus] + UMP [cytosol] | several | - | SLC35D2 or SLC35D2-HSD17B3 | -
MAR04879 | UDP-glucose [cytosol] + UMP [endoplasmic reticulum] ⇌ UDP-glucose [endoplasmic reticulum] + UMP [cytosol] | several | - | - | 9759482
MAR04880 | UDP-glucuronate [cytosol] + UMP [endoplasmic reticulum] ⇌ UDP-glucuronate [endoplasmic reticulum] + UMP [cytosol] | several | - | SLC35D1 | 9759482
MAR08859 | UMP [cytosol] → UMP [endoplasmic reticulum] | several | - | - | - Closed in the default model.
MAR04881 | UDP-N-acetylglucosamine [cytosol] + UMP [endoplasmic reticulum] → UDP-N-acetylglucosamine [endoplasmic reticulum] + UMP [cytosol] | several | - | SLC35D2 or SLC35D2-HSD17B3 | 12759756, 17466261, 9759482
MAR06385 | UDP-galactose [cytosol] + UMP [endoplasmic reticulum] → UDP-galactose [endoplasmic reticulum] + UMP [cytosol] | several | - | SLC35A2 | 12759756
MAR04892 | H2O [cytosol] ⇌ H2O [Golgi apparatus] | several | - | - | -
MAR04955 | disialyl-T antigen [Golgi apparatus] → disialyl-T antigen [cytosol] | several | - | - | - Closed in the default model.
MAR07173 | disialyl-T antigen [cytosol] → disialyl-T antigen [extracellular] | several | - | - | - Closed in the default model.
MAR07201 | Xyl-L-Ser-[protein] [endoplasmic reticulum] → Xyl-L-Ser-[protein] [Golgi apparatus] | several | - | - | -
MAR07431 | [protein]-L-serine [cytosol] → [protein]-L-serine [Golgi apparatus] | several | - | - | - Closed in the default model.
MAR07437 | sialyl-Tn antigen [Golgi apparatus] → sialyl-Tn antigen [cytosol] | several | - | - | - Closed in the default model.
MAR07184 | sialyl-Tn antigen [cytosol] → sialyl-Tn antigen [extracellular] | several | - | - | - Closed in the default model.
MAR07693 | CMP [Golgi apparatus] + CMP-N-acetylneuraminate [cytosol] ⇌ CMP [cytosol] + CMP-N-acetylneuraminate [Golgi apparatus] | several | - | SLC35A1 | -
MAR07740 | PAPS [cytosol] ⇌ PAPS [Golgi apparatus] | several | - | SLC35B2 | -
MAR07743 | GDP [cytosol] + H+ [cytosol] ⇌ GDP [Golgi apparatus] + H+ [Golgi apparatus] | several | - | KPNA6 or XPO7 or XPO6 | -
MAR07793 | H+ [cytosol] → H+ [Golgi apparatus] | several | - | - | - Closed in the default model.
MAR08084 | cGMP [cytosol] → cGMP [Golgi apparatus] | several | - | - | - Closed in the default model.
MAR08086 | cAMP [cytosol] → cAMP [Golgi apparatus] | several | - | - | - Closed in the default model.
MAR08153 | gal-glcnac-gal-globoside [cytosol] → gal-glcnac-gal-globoside [Golgi apparatus] | several | - | - | - Closed in the default model.
MAR08157 | sialyl(1,3)-sialyl(2,6)-galactosylgloboside [cytosol] → sialyl(1,3)-sialyl(2,6)-galactosylgloboside [Golgi apparatus] | several | - | - | - Closed in the default model.
MAR08160 | sialyl(2,3)-sialyl(2,6)-galactosylgloboside [cytosol] → sialyl(2,3)-sialyl(2,6)-galactosylgloboside [Golgi apparatus] | several | - | - | - Closed in the default model.
MAR08163 | disialylgalactosylgloboside [cytosol] ⇌ disialylgalactosylgloboside [Golgi apparatus] | several | - | - | -
MAR08195 | beta-GalNAc-globoside [cytosol] → beta-GalNAc-globoside [Golgi apparatus] | several | - | - | - Closed in the default model.
MAR08199 | alpha-GalNAc-globoside [cytosol] ⇌ alpha-GalNAc-globoside [Golgi apparatus] | several | - | - | -
MAR08205 | D-galactosyl-N-acylsphingosine [cytosol] → D-galactosyl-N-acylsphingosine [Golgi apparatus] | several | - | - | - Closed in the default model.
MAR08207 | sulfatide galactocerebroside [cytosol] ⇌ sulfatide galactocerebroside [Golgi apparatus] | several | - | - | -
MAR08213 | digalactosylceramidesulfate [cytosol] → digalactosylceramidesulfate [Golgi apparatus] | several | - | - | - Closed in the default model.
MAR08215 | digalactosylceramide [cytosol] → digalactosylceramide [Golgi apparatus] | several | - | - | - Closed in the default model.
MAR08222 | fucosyl-galactosylgloboside [cytosol] → fucosyl-galactosylgloboside [Golgi apparatus] | several | - | - | - Closed in the default model.
MAR08230 | 9-O-acetylated-GD3 [cytosol] ⇌ 9-O-acetylated-GD3 [Golgi apparatus] | several | - | - | -
MAR08232 | 9-O-acetylated-GT3 [cytosol] ⇌ 9-O-acetylated-GT3 [Golgi apparatus] | several | - | - | -
MAR08241 | SM pool [cytosol] → SM pool [Golgi apparatus] | several | - | - | - Closed in the default model.
Vesicle Transport of Sphingomyelin from Golgi to Extracellular | SM pool [Golgi apparatus] → SM pool [extracellular] | several | - | - | -
Endocytosis of Sphingomyelin | ATP [lysosome] + H2O [lysosome] + SM pool [extracellular] → ADP [lysosome] + H+ [lysosome] + Pi [lysosome] + SM pool [lysosome] | several | - | - | - Closed in the default model.
MAR08252 | galgalgalthcrm heparan sulfate [cytosol] → galgalgalthcrm heparan sulfate [Golgi apparatus] | several | - | - | - Closed in the default model.
MAR08265 | fucacgalfucgalacglcgalgluside heparan sulfate [cytosol] ⇌ fucacgalfucgalacglcgalgluside heparan sulfate [Golgi apparatus] | several | - | - | -
MAR08269 | fucgalfucgalacglcgalgluside heparan sulfate [cytosol] ⇌ fucgalfucgalacglcgalgluside heparan sulfate [Golgi apparatus] | several | - | - | -
MAR08272 | glycolipid [cytosol] ⇌ glycolipid [Golgi apparatus] | several | - | - | -
MAR08282 | galfuc12gal14acglcgalgluside heparan sulfate [cytosol] ⇌ galfuc12gal14acglcgalgluside heparan sulfate [Golgi apparatus] | several | - | - | -
MAR08289 | type III A glycolipid [cytosol] ⇌ type III A glycolipid [Golgi apparatus] | several | - | - | -
MAR08296 | type IIIAb [cytosol] ⇌ type IIIAb [Golgi apparatus] | several | - | - | -
MAR08299 | galfucgalacglcgal14acglcgalgluside heparan sulfate [cytosol] → galfucgalacglcgal14acglcgalgluside heparan sulfate [Golgi apparatus] | several | - | - | - Closed in the default model.
Blood Group Intracellular Transport | galfucgalacglcgal14acglcgalgluside heparan sulfate [Golgi apparatus] ⇌ G00083 [cytosol] | several | 3.2.1.23 | - | -
MAR09646 | G00083 [cytosol] ⇌ G00083 [extracellular] | several | - | - | -
MAR08303 | galgalfucfucgalacglcgalacglcgal14acglcgalgluside heparan sulfate [cytosol] ⇌ galgalfucfucgalacglcgalacglcgal14acglcgalgluside heparan sulfate [Golgi apparatus] | several | - | - | -
MAR08310 | fucfucfucgalacglc13galacglcgal14acglcgalgluside heparan sulfate [cytosol] ⇌ fucfucfucgalacglc13galacglcgal14acglcgalgluside heparan sulfate [Golgi apparatus] | several | - | - | -
MAR08312 | fucfuc132galacglcgal14acglcgalgluside heparan sulfate [cytosol] → fucfuc132galacglcgal14acglcgalgluside heparan sulfate [Golgi apparatus] | several | - | - | - Closed in the default model.
MAR08314 | fucfucfucgalacglcgal14acglcgalgluside heparan sulfate [cytosol] → fucfucfucgalacglcgal14acglcgalgluside heparan sulfate [Golgi apparatus] | several | - | - | - Closed in the default model.
MAR08320 | IV3Neu5Ac,III4Fuc-Lc4Cer [cytosol] ⇌ IV3Neu5Ac,III4Fuc-Lc4Cer [Golgi apparatus] | several | - | - | -
MAR08323 | lacto-N-fucopentaosyl-III-ceramide [cytosol] → lacto-N-fucopentaosyl-III-ceramide [Golgi apparatus] | several | - | - | - Closed in the default model.
MAR08328 | 3,8-LD1 [cytosol] → 3,8-LD1 [Golgi apparatus] | several | - | - | - Closed in the default model.
MAR08335 | III3Fuc-nLc6Cer [cytosol] → III3Fuc-nLc6Cer [Golgi apparatus] | several | - | - | - Closed in the default model.
MAR08338 | VI3NeuAc-nLc6Cer [cytosol] ⇌ VI3NeuAc-nLc6Cer [Golgi apparatus] | several | - | - | -
MAR08793 | PAP [Golgi apparatus] → PAP [cytosol] | several | - | - | -
MAR08834 | Pi [Golgi apparatus] → Pi [cytosol] | several | - | - | -
MAR08874 | IV3NeuAc,III3Fuc-nLc4Cer [cytosol] ⇌ IV3NeuAc,III3Fuc-nLc4Cer [Golgi apparatus] | several | - | - | -
MAR08880 | GD1beta [cytosol] → GD1beta [Golgi apparatus] | several | - | - | - Closed in the default model.
MAR08882 | GD1c [cytosol] ⇌ GD1c [Golgi apparatus] | several | - | - | -
MAR08895 | GP1calpha [cytosol] → GP1calpha [Golgi apparatus] | several | - | - | - Closed in the default model.
MAR08897 | GP1c [cytosol] ⇌ GP1c [Golgi apparatus] | several | - | - | -
MAR08900 | GQ1balpha [cytosol] ⇌ GQ1balpha [Golgi apparatus] | several | - | - | -
MAR08902 | GQ1b [cytosol] → GQ1b [Golgi apparatus] | several | - | - | - Closed in the default model.
MAR08904 | GT1a [cytosol] → GT1a [Golgi apparatus] | several | - | - | - Closed in the default model.
MAR08920 | mannose [Golgi apparatus] → mannose [cytosol] | several | - | - | -
MAR09665 | AMP [Golgi apparatus] → AMP [cytosol] | several | - | - | - Closed in the default model.
MAR09666 | phosphatidate-LD-PC pool [Golgi apparatus] → phosphatidate-LD-PC pool [cytosol] | several | - | - | - Closed in the default model.
phosphatidate-LD-PC pool transport(Cytosol to Mitochondria) | phosphatidate-LD-PC pool [cytosol] ⇌ phosphatidate-LD-PC pool [mitochondria] | several | - | - | -
MAR09667 | n5m2masn [Golgi apparatus] → n5m2masn [cytosol] | several | - | - | - Closed in the default model.
MAR09648 | n5m2masn [cytosol] → n5m2masn [extracellular] | several | - | - | - Closed in the default model.
MAR09668 | glcnac-alpha-1,4-core 2 [Golgi apparatus] → glcnac-alpha-1,4-core 2 [cytosol] | several | - | - | - Closed in the default model.
MAR09655 | glcnac-alpha-1,4-core 2 [cytosol] → glcnac-alpha-1,4-core 2 [extracellular] | several | - | - | - Closed in the default model.
MAR09669 | core 5 [Golgi apparatus] → core 5 [cytosol] | several | - | - | - Closed in the default model.
MAR09660 | core 5 [cytosol] → core 5 [extracellular] | several | - | - | - Closed in the default model.
MAR09670 | core 7 [Golgi apparatus] → core 7 [cytosol] | several | - | - | - Closed in the default model.
MAR09661 | core 7 [cytosol] → core 7 [extracellular] | several | - | - | - Closed in the default model.
MAR09671 | core 8 [Golgi apparatus] → core 8 [cytosol] | several | - | - | - Closed in the default model.
MAR09662 | core 8 [cytosol] → core 8 [extracellular] | several | - | - | - Closed in the default model.
MAR07182 | G00032 [Golgi apparatus] → G00032 [extracellular] | several | - | - | -
MAR07330 | G00022 [Golgi apparatus] → G00022 [extracellular] | several | - | - | - Closed in the default model.
MAR07307 | (alpha-D-mannosyl)8-beta-D-mannosyl-diacetylchitobiosyl-L-asparagine (protein) [endoplasmic reticulum] → (alpha-D-mannosyl)8-beta-D-mannosyl-diacetylchitobiosyl-L-asparagine (protein) [Golgi apparatus] | several | - | - | - Closed in the default model.
MAR01809 | 5beta-cholestan-3alpha,7alpha,12alpha-triol [cytosol] ⇌ 5beta-cholestan-3alpha,7alpha,12alpha-triol [endoplasmic reticulum] | several | - | - | -
MAR00730 | ceramide pool [cytosol] ⇌ ceramide pool [endoplasmic reticulum] | several | - | VAPA or CERT1 or VAPB or CSNK1G2 or PPM1L or PRKD1 | 10856719
MAR00768 | glucosylceramide pool [cytosol] → glucosylceramide pool [endoplasmic reticulum] | several | - | CERT1 | 10856719
MAR00771 | SM pool [cytosol] → SM pool [endoplasmic reticulum] | several | - | - | - Closed in the default model.
MAR00966 | 5(S)-HETE [cytosol] → 5(S)-HETE [endoplasmic reticulum] | several | - | - | - Closed in the default model.
MAR01143 | 5-oxo-6-trans-LTB4 [cytosol] ⇌ 5-oxo-6-trans-LTB4 [endoplasmic reticulum] | several | - | - | -
MAR01189 | 5-oxo-(6E)-12-epi-LTB4 [cytosol] ⇌ 5-oxo-(6E)-12-epi-LTB4 [endoplasmic reticulum] | several | - | - | -
MAR01240 | 10,11-dihydro-20-trihydroxy-LTB4 [endoplasmic reticulum] → 10,11-dihydro-20-trihydroxy-LTB4 [cytosol] | several | - | - | -
MAR01252 | 20-CoA-20-oxo-LTB4 [cytosol] → 20-CoA-20-oxo-LTB4 [endoplasmic reticulum] | several | - | - | - Closed in the default model.
MAR01269 | 10,11-dihydro-LTB4-CoA [cytosol] → 10,11-dihydro-LTB4-CoA [endoplasmic reticulum] | several | - | - | -
MAR01392 | 2 H+ [cytosol] + prostaglandin G1 [cytosol] → H2O [endoplasmic reticulum] + prostaglandin H1 [cytosol] | several | 1.14.99.1 | PTGS2 or PTGS1 | - Closed in the default model.
MAR01937 | pregnenolone [cytosol] → pregnenolone [endoplasmic reticulum] | several | - | - | - Closed in the default model.
MAR01998 | cortisol [cytosol] ⇌ cortisol [endoplasmic reticulum] | several | - | - | -
MAR02039 | estrone [cytosol] ⇌ estrone [endoplasmic reticulum] | several | - | - | -
MAR02066 | estrone-2,3-quinone [cytosol] ⇌ estrone-2,3-quinone [endoplasmic reticulum] | several | - | - | -
MAR02081 | estrone-3,4-quinone [cytosol] ⇌ estrone-3,4-quinone [endoplasmic reticulum] | several | - | - | -
MAR02092 | 17beta-estradiol-3,4-quinone [cytosol] ⇌ 17beta-estradiol-3,4-quinone [endoplasmic reticulum] | several | - | - | -
MAR02103 | 17beta-estradiol-2,3-quinone [cytosol] ⇌ 17beta-estradiol-2,3-quinone [endoplasmic reticulum] | several | - | - | -
MAR02554 | leukotriene B5 [cytosol] ⇌ leukotriene B5 [endoplasmic reticulum] | several | - | - | -
MAR03953 | 6-phospho-D-gluconate [cytosol] → 6-phospho-D-gluconate [endoplasmic reticulum] | several | - | - | - Closed in the default model.
MAR04846 | AMP [cytosol] + ATP [endoplasmic reticulum] ⇌ AMP [endoplasmic reticulum] + ATP [cytosol] | several | - | - | 14598172, 18406340, 9759482
MAR04856 | glucose-6-phosphate [cytosol] ⇌ glucose-6-phosphate [endoplasmic reticulum] | several | - | GPI or SLC37A4 | 11879177, 12062448
MAR04876 | ribose-5-phosphate [cytosol] ⇌ ribose-5-phosphate [endoplasmic reticulum] | several | - | - | -
MAR04877 | ribulose-5-phosphate [cytosol] ⇌ ribulose-5-phosphate [endoplasmic reticulum] | several | - | - | 16756494
MAR04878 | UDP-glucose [cytosol] → UDP-glucose [endoplasmic reticulum] | several | - | - | 7050120 Closed in the default model.
MAR04883 | H2O [cytosol] ⇌ H2O [endoplasmic reticulum] | several | - | - | 3888072, 4684694
MAR04894 | O2 [cytosol] ⇌ O2 [endoplasmic reticulum] | several | - | - | -
MAR04906 | ADP [endoplasmic reticulum] + ATP [cytosol] → ADP [cytosol] + ATP [endoplasmic reticulum] | several | - | NME1-NME2 or NME3 or NME4 or NME5 or NME7 or AK9 or NME6 or NME1 or NME2 | 1459, 18406340, 8132483, 14598172
MAR04913 | CoA [cytosol] → CoA [endoplasmic reticulum] | several | - | - | 14598172 Closed in the default model.
MAR04917 | CO2 [cytosol] ⇌ CO2 [endoplasmic reticulum] | several | - | - | 3888072, 911815
MAR04941 | CMP [cytosol] ⇌ CMP [endoplasmic reticulum] | several | - | - | 7325681
MAR05012 | N-acetyl-D-mannosamine [endoplasmic reticulum] → N-acetyl-D-mannosamine [extracellular] | several | - | - | -
MAR05205 | apoA1 [cytosol] → apoA1 [endoplasmic reticulum] | several | - | - | 12006608 Closed in the default model.
MAR05245 | VLDL [endoplasmic reticulum] → VLDL [extracellular] | several | - | - | - Closed in the default model.
MAR00006 | VLDL → 10385 TAG-VLDL pool + VLDL remnant | extracellular | 3.1.1.34, 3.1.1.23 | MGLL or ABHD12 or SDC1 or HSPG2 or ABHD6 or LPL or GPIHBP1 | - Closed in the default model.
MAR00007 | H2O + TAG-VLDL pool → 1,2-diacylglycerol-VLDL pool + fatty acid-VLDL pool | extracellular | 3.1.1.34 | LPL | - Closed in the default model.
MAR00008 | 1,2-diacylglycerol-VLDL pool + H2O → 1-acylglycerol-VLDL pool + fatty acid-VLDL pool | extracellular | 3.1.1.34 | LPL | - Closed in the default model.
MAR00009 | 1-acylglycerol-VLDL pool [extracellular] → 1-acylglycerol-VLDL pool [cytosol] | several | - | - | -
Triacylglycerol Transport | TAG-VLDL pool [extracellular] → TAG-VLDL pool [cytosol] | several | 3.1.6.2 | - | - Closed in the default model.
Export of Triglyceride | TAG-VLDL pool [cytosol] → TAG-VLDL pool [extracellular] | several | - | - | - Closed in the default model.
TAG-VLDL pool transport (Cytosol to Endoplasmic reticulum) | TAG-VLDL pool [cytosol] → TAG-VLDL pool [endoplasmic reticulum] | several | - | - | - Closed in the default model.
MAR05241 | VLDL remnant [extracellular] → VLDL remnant [lysosome] | several | - | LDLR | -
MAR05342 | H+ [cytosol] + Pi [cytosol] → H+ [endoplasmic reticulum] + Pi [endoplasmic reticulum] | several | - | SLC17A7 or SLC17A3 | 8691743 Closed in the default model.
MAR05347 | PPi [cytosol] → PPi [endoplasmic reticulum] | several | - | - | 3031070, 6253473 Closed in the default model.
MAR05354 | CDP-choline [cytosol] → CDP-choline [endoplasmic reticulum] | several | - | - | - Closed in the default model.
MAR06386 | glucose-6-phosphate [cytosol] + Pi [endoplasmic reticulum] → glucose-6-phosphate [endoplasmic reticulum] + Pi [cytosol] | several | - | SLC37A4 | 12811562
MAR06387 | Na+ [cytosol] + Pi [cytosol] → Na+ [endoplasmic reticulum] + Pi [endoplasmic reticulum] | several | - | - | 17466261 Closed in the default model.
MAR06388 | Pi [endoplasmic reticulum] + PPi [cytosol] → Pi [cytosol] + PPi [endoplasmic reticulum] | several | - | - | 8691743 Closed in the default model.
MAR06425 | alpha-tocotrienol [cytosol] → alpha-tocotrienol [endoplasmic reticulum] | several | - | - | - Closed in the default model.
MAR06430 | 13-carboxy-alpha-tocotrienol [endoplasmic reticulum] → 13-carboxy-alpha-tocotrienol [cytosol] | several | - | - | - Closed in the default model.
MAR06431 | 13-carboxy-alpha-tocotrienol [cytosol] → 13-carboxy-alpha-tocotrienol [mitochondria] | several | - | - | -
MAR06445 | 13-carboxy-gamma-tocotrienol [endoplasmic reticulum] → 13-carboxy-gamma-tocotrienol [cytosol] | several | - | - | - Closed in the default model.
MAR06446 | 13-carboxy-gamma-tocotrienol [cytosol] → 13-carboxy-gamma-tocotrienol [mitochondria] | several | - | - | - Closed in the default model.
MAR06463 | gamma-tocopherol [cytosol] → gamma-tocopherol [endoplasmic reticulum] | several | - | - | - Closed in the default model.
MAR06468 | 13-carboxy-gamma-tocopherol [cytosol] → 13-carboxy-gamma-tocopherol [endoplasmic reticulum] | several | - | - | - Closed in the default model.
MAR06475 | alpha-tocopherol [cytosol] → alpha-tocopherol [endoplasmic reticulum] | several | - | - | - Closed in the default model.
MAR06480 | 13-carboxy-alpha-tocopherol [endoplasmic reticulum] → 13-carboxy-alpha-tocopherol [cytosol] | several | - | - | - Closed in the default model.
MAR06481 | 13-carboxy-alpha-tocopherol [cytosol] → 13-carboxy-alpha-tocopherol [mitochondria] | several | - | - | -
MAR07257 | dolichyl-phosphate [endoplasmic reticulum] → dolichyl-phosphate [cytosol] | several | - | - | -
MAR07262 | dolichol [cytosol] ⇌ dolichol [endoplasmic reticulum] | several | - | - | -
MAR07272 | dolichyl-phosphate-D-mannose [cytosol] → dolichyl-phosphate-D-mannose [endoplasmic reticulum] | several | - | - | -
MAR07273 | G00006 [cytosol] → G00006 [endoplasmic reticulum] | several | - | - | -
MAR07766 | SAM [cytosol] → SAM [endoplasmic reticulum] | several | - | - | - Closed in the default model.
MAR07768 | SAH [cytosol] → SAH [endoplasmic reticulum] | several | - | - | - Closed in the default model.
MAR07772 | NAD+ [endoplasmic reticulum] → NAD+ [cytosol] | several | - | - | - Closed in the default model.
MAR07776 | NADH [cytosol] → NADH [endoplasmic reticulum] | several | - | - | - Closed in the default model.
MAR07778 | NADP+ [endoplasmic reticulum] → NADP+ [cytosol] | several | - | - | -
MAR07780 | NADPH [cytosol] → NADPH [endoplasmic reticulum] | several | - | - | -
MAR07789 | FADH2 [cytosol] → FADH2 [endoplasmic reticulum] | several | - | - | -
MAR07791 | FAD [endoplasmic reticulum] → FAD [cytosol] | several | - | - | -
MAR07929 | 11-deoxycortisol [cytosol] → 11-deoxycortisol [endoplasmic reticulum] | several | - | - | - Closed in the default model.
MAR07933 | 11-deoxycorticosterone [cytosol] → 11-deoxycorticosterone [endoplasmic reticulum] | several | - | - | - Closed in the default model.
MAR07947 | pregnenolone sulfate [cytosol] → pregnenolone sulfate [endoplasmic reticulum] | several | - | - | - Closed in the default model.
MAR07953 | dehydroepiandrosterone [cytosol] ⇌ dehydroepiandrosterone [endoplasmic reticulum] | several | - | - | -
MAR07956 | testosterone [cytosol] → testosterone [endoplasmic reticulum] | several | - | - | - Closed in the default model.
MAR07960 | 6beta-hydroxytestosterone [cytosol] → 6beta-hydroxytestosterone [endoplasmic reticulum] | several | - | - | - Closed in the default model.
MAR07963 | estrone-glucuronide [cytosol] ⇌ estrone-glucuronide [endoplasmic reticulum] | several | - | - | -
MAR07966 | androsterone-glucuronide [cytosol] ⇌ androsterone-glucuronide [endoplasmic reticulum] | several | - | - | -
MAR07969 | estradiol-17beta [cytosol] → estradiol-17beta [endoplasmic reticulum] | several | - | - | - Closed in the default model.
MAR07981 | etiocholan-3alpha-ol-17-one 3-glucuronide [cytosol] ⇌ etiocholan-3alpha-ol-17-one 3-glucuronide [endoplasmic reticulum] | several | - | - | -
MAR07983 | estriol [cytosol] ⇌ estriol [endoplasmic reticulum] | several | - | - | -
MAR07985 | 16-glucuronide-estriol [cytosol] ⇌ 16-glucuronide-estriol [endoplasmic reticulum] | several | - | - | -
MAR07988 | 5-alpha-dihydrotestosterone [cytosol] → 5-alpha-dihydrotestosterone [endoplasmic reticulum] | several | - | - | - Closed in the default model.
MAR07989 | 5alpha-dihydrotestosterone-glucuronide [cytosol] ⇌ 5alpha-dihydrotestosterone-glucuronide [endoplasmic reticulum] | several | - | - | -
MAR08030 | N6,N6,N6-trimethyl-L-lysine [endoplasmic reticulum] → N6,N6,N6-trimethyl-L-lysine [cytosol] | several | - | - | -
Transport of N6, N6, N6-Trimethyl-L-Lysine, Diffusion | N6,N6,N6-trimethyl-L-lysine [cytosol] ⇌ N6,N6,N6-trimethyl-L-lysine [extracellular] | several | - | - | -
MAR08058 | ebastine [cytosol] ⇌ ebastine [endoplasmic reticulum] | several | - | - | -
MAR08060 | hydroxylated-ebastine [cytosol] ⇌ hydroxylated-ebastine [endoplasmic reticulum] | several | - | - | -
MAR08234 | sphingosine-1-phosphate [cytosol] ⇌ sphingosine-1-phosphate [endoplasmic reticulum] | several | - | - | -
MAR08236 | sphingosine [cytosol] ⇌ sphingosine [endoplasmic reticulum] | several | - | - | -
MAR08239 | sphinganine-1-phosphate [cytosol] ⇌ sphinganine-1-phosphate [endoplasmic reticulum] | several | - | - | -
MAR08347 | L-gulono-1,4-lactone [cytosol] → L-gulono-1,4-lactone [endoplasmic reticulum] | several | - | - | - Closed in the default model.
MAR08350 | D-glucurono-6,3-lactone [cytosol] ⇌ D-glucurono-6,3-lactone [endoplasmic reticulum] | several | - | - | -
MAR08351 | L-gulonate [endoplasmic reticulum] → L-gulonate [cytosol] | several | - | - | -
MAR08358 | acetaldehyde [cytosol] ⇌ acetaldehyde [endoplasmic reticulum] | several | - | - | -
MAR08382 | glucosaminyl-acylphosphatidylinositol [cytosol] → glucosaminyl-acylphosphatidylinositol [endoplasmic reticulum] | several | - | - | -
MAR08594 | androsterone [cytosol] ⇌ androsterone [endoplasmic reticulum] | several | - | - | -
MAR08715 | retinoyl-glucuronide [endoplasmic reticulum] → retinoyl-glucuronide [cytosol] | several | - | - | -
MAR08714 | retinoyl-glucuronide [cytosol] → retinoyl-glucuronide [extracellular] | several | - | - | -
MAR08716 | 13-cis-retinoate [cytosol] → 13-cis-retinoate [endoplasmic reticulum] | several | - | - | -
MAR08719 | 13-cis-retinoyl-glucuronide [endoplasmic reticulum] → 13-cis-retinoyl-glucuronide [cytosol] | several | - | - | - Closed in the default model.
MAR08718 | 13-cis-retinoyl-glucuronide [cytosol] → 13-cis-retinoyl-glucuronide [extracellular] | several | - | - | -
MAR08851 | testosterone glucuronide [cytosol] ⇌ testosterone glucuronide [endoplasmic reticulum] | several | - | - | -
MAR08855 | thromboxane A2 [cytosol] ⇌ thromboxane A2 [endoplasmic reticulum] | several | - | - | -
MAR08906 | 4-hydroxy-17beta-estradiol [cytosol] → 4-hydroxy-17beta-estradiol [endoplasmic reticulum] | several | - | - | - Closed in the default model.
MAR08919 | mannose [endoplasmic reticulum] → mannose [cytosol] | several | - | - | -
MAR09625 | 1,2-diacylglycerol-LD-PE pool [endoplasmic reticulum] → 1,2-diacylglycerol-LD-PE pool [cytosol] | several | - | - | -
MAR09626 | sulfate [endoplasmic reticulum] → sulfate [cytosol] | several | - | - | - Closed in the default model.
MAR09627 | LacCer pool [endoplasmic reticulum] ⇌ LacCer pool [cytosol] | several | - | - | -
MAR09640 | LacCer pool [cytosol] ⇌ LacCer pool [extracellular] | several | - | - | -
MAR08202 | LacCer pool [cytosol] ⇌ LacCer pool [lysosome] | several | - | - | -
MAR08145 | LacCer pool [cytosol] ⇌ LacCer pool [Golgi apparatus] | several | - | - | -
MAR09628 | GSSG [endoplasmic reticulum] ⇌ GSSG [cytosol] | several | - | - | -
Oxidized Glutathione Irreversible Active Transport (Rbc) | ATP [cytosol] + GSSG [cytosol] + H2O [cytosol] → ADP [cytosol] + GSSG [extracellular] + H+ [cytosol] + Pi [cytosol] | several | - | - | 21749716 Closed in the default model.
MAR09629 | gpi_sig [endoplasmic reticulum] ⇌ gpi_sig [cytosol] | several | - | - | -
MAR09635 | gpi_sig [cytosol] ⇌ gpi_sig [extracellular] | several | - | - | -
MAR09630 | m3gacpail_prot heparan sulfate [endoplasmic reticulum] → m3gacpail_prot heparan sulfate [cytosol] | several | - | - | - Closed in the default model.
MAR09658 | m3gacpail_prot heparan sulfate [cytosol] → m3gacpail_prot heparan sulfate [extracellular] | several | - | - | - Closed in the default model.
MAR09631 | mem2emgacpail_prot heparan sulfate [endoplasmic reticulum] ⇌ mem2emgacpail_prot heparan sulfate [cytosol] | several | - | - | -
MAR09663 | mem2emgacpail_prot heparan sulfate [cytosol] ⇌ mem2emgacpail_prot heparan sulfate [extracellular] | several | - | - | -
MAR09632 | dem2emgacpail_prot heparan sulfate [endoplasmic reticulum] ⇌ dem2emgacpail_prot heparan sulfate [cytosol] | several | - | - | -
MAR09654 | dem2emgacpail_prot heparan sulfate [cytosol] ⇌ dem2emgacpail_prot heparan sulfate [extracellular] | several | - | - | -
MAR09633 | dgpi_prot heparan sulfate [endoplasmic reticulum] ⇌ dgpi_prot heparan sulfate [cytosol] | several | - | - | -
MAR09653 | dgpi_prot heparan sulfate [cytosol] ⇌ dgpi_prot heparan sulfate [extracellular] | several | - | - | -
MAR09634 | ethanolamine-phosphate [endoplasmic reticulum] ⇌ ethanolamine-phosphate [cytosol] | several | - | - | -
Transport of Ethanolamine Phosphate | ethanolamine-phosphate [extracellular] ⇌ ethanolamine-phosphate [cytosol] | several | - | - | -